One subsystem of Model Exported from COBRA Toolbox (LucaKristinas/msc-thesis-metabolism-to-ecology), a genome-scale metabolic model of an organism or community that the file does not name: 7 reactions and 8 genes.

1. 2-aceto-2-hydroxybutanoate synthase, EC 2.2.1.6
   H+ + Pyruvate + 2-Oxobutanoate -> CO2 + (S)-2-Aceto-2-hydroxybutanoate  (cytosol)
   Genes: I3242_01645 and I3242_01640

2. Ketol-acid reductoisomerase, EC 1.1.1.86
   H+ + Nicotinamide adenine dinucleotide phosphate - reduced + (S)-2-Aceto-2-hydroxybutanoate <-> Nicotinamide adenine dinucleotide phosphate + (R)-2,3-Dihydroxy-3-methylpentanoate  (cytosol)
   Genes: I3242_00575 and I3242_00570

3. Dihydroxy-acid dehydratase (2,3-dihydroxy-3-methylpentanoate), EC 4.2.1.9
   (R)-2,3-Dihydroxy-3-methylpentanoate -> H2O + (S)-3-Methyl-2-oxopentanoate  (cytosol)
   Genes: I3242_07695

4. acetolactate synthase, EC 2.2.1.6
   H+ + 2 Pyruvate -> CO2 + (S)-2-Acetolactate  (cytosol)
   Genes: I3242_01645 and I3242_01640

5. Leucyl-tRNA synthetase, EC 6.1.1.4
   ATP + L-Leucine + tRNA(Leu) -> AMP + Diphosphate + L-Leucyl-tRNA(Leu)  (cytosol)
   Genes: I3242_06020

6. Valyl-tRNA synthetase, EC 6.1.1.9
   ATP + L-Valine + tRNA(Val) -> AMP + Diphosphate + L-Valyl-tRNA(Val)  (cytosol)
   Genes: I3242_01240

7. Isoleucyl-tRNA synthetase, EC 6.1.1.5
   ATP + L-Isoleucine + tRNA(Ile) -> AMP + Diphosphate + L-Isoleucyl-tRNA(Ile)  (cytosol)
   Genes: I3242_07735

Genes: I3242_01645, I3242_01640, I3242_07695, I3242_06020, I3242_01240, I3242_00575, I3242_00570, I3242_07735

Subsystem: Valine, Leucine, Isoleucine Biosynthesis